Alcanivorax-pacificus (paromita98/RECONSTRUCTION-OF-GENOME-SCALE-METABOLIC-MODEL): partial TCA cycle (obligate autotrophs)
Organism: Isoalcanivorax pacificus
27 reactions and 7 genes.

1. phosphate:oxaloacetate carboxy-lyase (adding phosphate;phosphoenolpyruvate-forming) (rxn00251_c0), EC 4.1.1.31
   H2O + CO2 + Phosphoenolpyruvate → Phosphate + H+ + Oxaloacetate  (cytosol)
   Genes: NZ_CP004387_1_1293260_1295914

2. acetyl-CoA:oxaloacetate C-acetyltransferase (thioester-hydrolysing) (rxn00256_c0), EC 2.3.3.3, 2.3.3.16, 2.3.3.1, 4.1.3.7
   H2O + Acetyl-CoA + Oxaloacetate → H+ + CoA + Citrate  (cytosol)
   Genes: NZ_CP004387_1_2125615_2124545

3. citrate hydroxymutase (rxn00973_c0), EC 4.2.1.3, 4.2.1.4
   Citrate ⇌ Isocitrate  (cytosol)
   Genes: NZ_CP004387_1_2207663_2210242

4. Isocitrate:NADP+ oxidoreductase (decarboxylating) (rxn00198_c0), EC 1.1.1.42
   NADP + Isocitrate → CO2 + 2-Oxoglutarate + NADPH  (cytosol)
   Genes: NZ_CP004387_1_1989871_1991124

5. Isocitrate:NADP+ oxidoreductase (decarboxylating) (rxn01387_c0), EC 1.1.1.42
   NADP + Isocitrate ⇌ H+ + NADPH + Oxalosuccinate  (cytosol)
   Genes: NZ_CP004387_1_1989871_1991124

6. oxalosuccinate carboxy-lyase (2-oxoglutarate-forming) (rxn00199_c0), EC 1.1.1.42
   H+ + Oxalosuccinate → CO2 + 2-Oxoglutarate  (cytosol)
   Genes: NZ_CP004387_1_1989871_1991124

7. Isocitrate:NADP+ oxidoreductase (rxn15278_c0), EC 1.1.1.42
   NADP + D-threo-Isocitric acid ⇌ H+ + NADPH + Oxalosuccinate  (cytosol)
   Genes: NZ_CP004387_1_1989871_1991124

8. Isocitrate:NADP+ oxidoreductase (rxn15279_c0), EC 1.1.1.42
   NADP + D-erythro-Isocitric acid ⇌ H+ + NADPH + Oxalosuccinate  (cytosol)
   Genes: NZ_CP004387_1_1989871_1991124

9. isocitrate hydro-lyase (cis-aconitate-forming) (rxn01388_c0), EC 4.2.1.3, 4.2.1.4
   Isocitrate ⇌ H2O + cis-Aconitate  (cytosol)
   Genes: NZ_CP004387_1_2207663_2210242

10. citrate hydro-lyase (cis-aconitate-forming) (rxn00974_c0), EC 4.2.1.3, 4.2.1.4
   Citrate ⇌ H2O + cis-Aconitate  (cytosol)
   Genes: NZ_CP004387_1_2207663_2210242

11. isocitrate hydro-lyase (cis-aconitate-forming) (rxn15280_c0), EC 4.2.1.3, 4.2.1.4
   D-threo-Isocitric acid ⇌ H2O + cis-Aconitate  (cytosol)
   Genes: NZ_CP004387_1_2207663_2210242

12. isocitrate hydro-lyase (cis-aconitate-forming) (rxn15281_c0), EC 4.2.1.3, 4.2.1.4
   D-erythro-Isocitric acid ⇌ H2O + cis-Aconitate  (cytosol)
   Genes: NZ_CP004387_1_2207663_2210242

13. citrate hydroxymutase (rxn15171_c0), EC 4.2.1.3, 4.2.1.4
   Citrate ⇌ D-threo-Isocitric acid  (cytosol)
   Genes: NZ_CP004387_1_2207663_2210242

14. Isocitrate:NADP+ oxidoreductase (decarboxylating) (rxn15022_c0), EC 1.1.1.42
   NADP + D-threo-Isocitric acid → CO2 + 2-Oxoglutarate + NADPH  (cytosol)
   Genes: NZ_CP004387_1_1989871_1991124

15. citrate hydroxymutase (rxn15172_c0), EC 4.2.1.3, 4.2.1.4
   Citrate ⇌ D-erythro-Isocitric acid  (cytosol)
   Genes: NZ_CP004387_1_2207663_2210242

16. Isocitrate:NADP+ oxidoreductase (decarboxylating) (rxn15023_c0), EC 1.1.1.42
   NADP + D-erythro-Isocitric acid → CO2 + 2-Oxoglutarate + NADPH  (cytosol)
   Genes: NZ_CP004387_1_1989871_1991124

17. (S)-Malate:oxygen oxidoreductase (rxn00264_c0), EC 1.1.5.4, 1.1.3.3
   O2 + L-Malate → H2O2 + Oxaloacetate  (cytosol)

18. (S)-malate hydro-lyase (fumarate-forming) (rxn00799_c0), EC 4.2.1.2
   L-Malate ⇌ H2O + Fumarate  (cytosol)
   Genes: NZ_CP004387_1_4141861_4140509

19. fumarate reductase (rxn08527_c0), EC 1.3.5.1
   Fumarate + Menaquinol 8 → Succinate + Menaquinone 8  (cytosol)
   Genes: NZ_CP004387_1_1780771_1782543 or NZ_CP004387_1_1782562_1783269

20. fumarate reductase complex (i.e. FRD, involved in anaerobic respiration, repressed in aerobic respiration) (rxn09272_c0), EC 1.3.5.1
   Succinate + Ubiquinone-8 → Fumarate + Ubiquinol-8  (cytosol)
   Genes: NZ_CP004387_1_1780771_1782543 or NZ_CP004387_1_1782562_1783269

21. fumarate reductase (rxn08528_c0), EC 1.3.5.1
   Fumarate + 2-Demethylmenaquinol 8 → Succinate + 2-Demethylmenaquinone 8  (cytosol)
   Genes: NZ_CP004387_1_1780771_1782543 or NZ_CP004387_1_1782562_1783269

22. Succinic dehydrogenase (rxn09417_c0), EC 1.3.5.1
   Succinate + Ubiquinone-6 → Fumarate + Ubiquinol-6  (cytosol)
   Genes: NZ_CP004387_1_1780771_1782543 or NZ_CP004387_1_1782562_1783269

23. succinate dehydrogenase (menaquinol 7:0 proton) (rxn13706_c0), EC 1.3.5.1
   Fumarate [cytosol] + mql7 [extracellular space] ⇌ Succinate [cytosol] + Menaquinone 7 [extracellular space]
   Genes: NZ_CP004387_1_1780771_1782543 or NZ_CP004387_1_1782562_1783269

24. succinate dehydrogenase (methylmenaquinol 7: 0proton) (rxn13707_c0), EC 1.3.5.1
   Fumarate [cytosol] + methymenaquinol 7 [extracellular space] → Succinate [cytosol] + methylmenaquinone 7 [extracellular space]
   Genes: NZ_CP004387_1_1780771_1782543 or NZ_CP004387_1_1782562_1783269

25. Malate dehydrogenase (menaquinone 8 as acceptor) (rxn08901_c0), EC 1.1.5.4, 1.1.3.3
   L-Malate + Menaquinone 8 → Oxaloacetate + Menaquinol 8  (cytosol)

26. FAD-dependent malate dehydrogenase (rxn08900_c0), EC 1.1.5.4, 1.1.3.3
   L-Malate + Ubiquinone-8 → Oxaloacetate + Ubiquinol-8  (cytosol)

27. MDH4 (rxn10985_c0), EC 1.1.5.4, 1.1.3.3
   L-Malate + Menaquinone6 → Oxaloacetate + Menaquinol6  (cytosol)

Genes: NZ_CP004387_1_1989871_1991124, NZ_CP004387_1_1293260_1295914, NZ_CP004387_1_2125615_2124545, NZ_CP004387_1_4141861_4140509, NZ_CP004387_1_2207663_2210242, NZ_CP004387_1_1780771_1782543, NZ_CP004387_1_1782562_1783269